Cardiolipin Biosynthesis CL(a-13:0/i-16:0/i-24:0/a-21:0)[rac] (PW540626)

Organism: Mus musculus
Category: Metabolic
Propagated by homology from PW456188

Summary:
Cardiolipin (CL) is an important component of the inner mitochondrial membrane where it constitutes about 20% of the total lipid composition. It is essential for the optimal function of numerous enzymes that are involved in mitochondrial energy metabolism (Wikipedia). Cardiolipin biosynthesis occurs mainly in the mitochondria, but there also exists an alternative synthesis route for CDP-diacylglycerol that takes place in the endoplasmic reticulum. This second route may supplement this pathway. All membrane-localized enzymes are coloured dark green in the image. First, dihydroxyacetone phosphate (or glycerone phosphate) from glycolysis is used by the cytosolic enzyme glycerol-3-phosphate dehydrogenase [NAD(+)] to synthesize sn-glycerol 3-phosphate. Second, the mitochondrial outer membrane enzyme glycerol-3-phosphate acyltransferase esterifies an acyl-group to the sn-1 position of sn-glycerol 3-phosphate to form 1-acyl-sn-glycerol 3-phosphate (lysophosphatidic acid or LPA). Third, the enzyme 1-acyl-sn-glycerol-3-phosphate acyltransferase converts LPA into phosphatidic acid (PA or 1,2-diacyl-sn-glycerol 3-phosphate) by esterifying an acyl-group to the sn-2 position of the glycerol backbone. PA is then transferred to the inner mitochondrial membrane to continue cardiolipin synthesis. Fourth, magnesium-dependent phosphatidate cytidylyltransferase catalyzes the conversion of PA into CDP-diacylglycerol. Fifth, CDP-diacylglycerol--glycerol-3-phosphate 3-phosphatidyltransferase synthesizes phosphatidylglycerophosphate (PGP). Sixth, phosphatidylglycerophosphatase and protein-tyrosine phosphatase dephosphorylates PGP to form phosphatidylglycerol (PG). Last, cardiolipin synthase catalyzes the synthesis of cardiolipin by transferring a phosphatidyl group from a second CDP-diacylglycerol to PG. It requires a divalent metal cation cofactor.

Proteins:
Glycerol-3-phosphate dehydrogenase [NAD(+)], cytoplasmic (Gpd1, P13707); Glycerol-3-phosphate dehydrogenase [NAD(+)], cytoplasmic (Gpd1, Q5DTS5); 1-Acyl-sn-glycerol-3-phosphate acyltransferase epsilon (Agpat5, Q9D1E8); 1-acyl-sn-glycerol-3-phosphate acyltransferase epsilon (Agpat5, Q8CGN6); Phosphatidate cytidylyltransferase 2 (Cds2, Q99L43); Phosphatidate cytidylyltransferase 2 (Cds2, Q6NSU1); CDP-diacylglycerol--glycerol-3-phosphate 3-phosphatidyltransferase, mitochondrial (Pgs1, Q8BHF7); CDP-diacylglycerol--glycerol-3-phosphate 3-phosphatidyltransferase, mitochondrial (Pgs1, Q8R4R7); Phosphatidylglycerophosphatase and protein-tyrosine phosphatase 1 (Ptpmt1, Q66GT5); Phosphatidylglycerophosphatase and protein-tyrosine phosphatase 1 (Ptpmt1, Q9D622); Glycerol-3-phosphate acyltransferase; Cardiolipin synthase

Genes in the diagram:
Gpam, Crls1

Metabolites:
Anteisotridecanoyl-CoA; CDP-DG(a-13:0/i-16:0); CDP-DG(i-24:0/a-21:0); Coenzyme A; Cytidine monophosphate; Cytidine triphosphate; Dihydroxyacetone phosphate; Glycerol 3-phosphate; Hydrogen Ion; Isohexadecanoyl-CoA; LysoPA(a-13:0/0:0); NAD; NADH; PA(a-13:0/i-16:0); PG(16:0/16:0); PGP(a-13:0/i-16:0); Phosphate; Pyrophosphate; Water

Reactions among these elements:
1. Dihydroxyacetone phosphate + NADH => Glycerol 3-phosphate + NAD; catalyst: Glycerol-3-phosphate dehydrogenase [NAD(+)], cytoplasmic (Gpd1)
2. Anteisotridecanoyl-CoA + Glycerol 3-phosphate => Coenzyme A + LysoPA(a-13:0/0:0); catalyst: Glycerol-3-phosphate acyltransferase
3. LysoPA(a-13:0/0:0) + Isohexadecanoyl-CoA => PA(a-13:0/i-16:0) + Coenzyme A; catalyst: 1-Acyl-sn-glycerol-3-phosphate acyltransferase epsilon
4. Cytidine triphosphate + PA(a-13:0/i-16:0) => Pyrophosphate + CDP-DG(a-13:0/i-16:0); catalyst: Phosphatidate cytidylyltransferase 2
5. CDP-DG(a-13:0/i-16:0) + Glycerol 3-phosphate => PGP(a-13:0/i-16:0) + Cytidine monophosphate; catalyst: CDP-diacylglycerol--glycerol-3-phosphate 3-phosphatidyltransferase, mitochondrial